# Nitrogen cycle - Candidatus Kaistella beijingensis
KEGG pathway kbe01310
Organism: Candidatus Kaistella beijingensis (Prokaryotes > Bacteria > Bacteroidota > Kaistella)
The steps and any description are KEGG's general ones. This genome's genes are matched to them by orthology.
Class: Pathway map

Denitrification, nitrate => nitrogen (module M00529, partly present):
1) Nitrate => Nitrite. Reaction R00798. No gene is listed for this step.
2) Nitrite => Nitric oxide. Nitric oxide + H2O + Ferricytochrome c <=> Nitrite + Ferrocytochrome c + H+ (R00783, EC 1.7.2.1). Catalysed by nitrite reductase (NO-forming): nirK (J4771_11375). Alternatively: Nitric oxide + H2O + Oxidized azurin <=> Nitrite + Reduced azurin + H+ (R00785, EC 1.7.2.1). Catalysed by nitrite reductase (NO-forming): nirK.
3) Nitric oxide => Nitrous oxide. Reaction R00294. No gene is listed for this step.
4) Nitrous oxide => Nitrogen. Nitrogen + 2 Ferricytochrome c + H2O <=> Nitrous oxide + 2 Ferrocytochrome c + 2 H+ (R02804, EC 1.7.2.4). Catalysed by nitrous-oxide reductase: nosZ (J4771_05720).
